A KEGG organism pathway
Organism: Shinella sp. XGS7 (Prokaryotes > Bacteria > Alphaproteobacteria > Shinella)
Projected from a reference pathway through KEGG orthologs, so not all of it need apply to this organism.
Only part of this genome's gene assignments is listed here.

## Reaction sequence 1
(1) Pyruvate => (S)-2-Acetolactate. (S)-2-Acetolactate + CO2 <=> 2 Pyruvate (R00226, EC 2.2.1.6). Catalysed by acetolactate synthase I/III small subunit: ilvN (LHJ69_20815).
(2) (S)-2-Acetolactate <=> 3-Hydroxy-3-methyl-2-oxobutanoic acid (R05071, EC 1.1.1.86). Catalysed by ketol-acid reductoisomerase: ilvC (LHJ69_20810).
(3) 3-Hydroxy-3-methyl-2-oxobutanoic acid => (R)-2,3-Dihydroxy-3-methylbutanoate. (R)-2,3-Dihydroxy-3-methylbutanoate + NADP+ <=> 3-Hydroxy-3-methyl-2-oxobutanoic acid + NADPH + H+ (R04440, EC 1.1.1.86). Catalysed by ketol-acid reductoisomerase: ilvC.
Alternative to steps 2-3: (S)-2-Acetolactate => (R)-2,3-Dihydroxy-3-methylbutanoate. (R)-2,3-Dihydroxy-3-methylbutanoate + NADP+ <=> (S)-2-Acetolactate + NADPH + H+ (R04439, EC 1.1.1.86). Catalysed by ketol-acid reductoisomerase: ilvC.
(4) (R)-2,3-Dihydroxy-3-methylbutanoate => 3-Methyl-2-oxobutanoic acid. (R)-2,3-Dihydroxy-3-methylbutanoate <=> 3-Methyl-2-oxobutanoic acid + H2O (R04441, EC 4.2.1.9). Catalysed by dihydroxy-acid dehydratase: ilvD (LHJ69_13700).
(5) 3-Methyl-2-oxobutanoic acid <=> L-Valine. L-Valine + 2-Oxoglutarate <=> 3-Methyl-2-oxobutanoic acid + L-Glutamate (R01214, EC 2.6.1.42). Catalysed by branched-chain amino acid aminotransferase: LHJ69_05265.
(6) New starting compound: 2-Oxobutanoate => (S)-2-Aceto-2-hydroxybutanoate. Pyruvate + 2-Oxobutanoate <=> (S)-2-Aceto-2-hydroxybutanoate + CO2 (R08648, EC 2.2.1.6). Catalysed by acetolactate synthase I/III small subunit: ilvN.
(7) (S)-2-Aceto-2-hydroxybutanoate <=> (R)-3-Hydroxy-3-methyl-2-oxopentanoate (R05069, EC 1.1.1.86). Catalysed by ketol-acid reductoisomerase: ilvC.
(8) (R)-3-Hydroxy-3-methyl-2-oxopentanoate => (R)-2,3-Dihydroxy-3-methylpentanoate. (R)-2,3-Dihydroxy-3-methylpentanoate + NADP+ <=> (R)-3-Hydroxy-3-methyl-2-oxopentanoate + NADPH + H+ (R05068, EC 1.1.1.86). Catalysed by ketol-acid reductoisomerase: ilvC.
(9) (R)-2,3-Dihydroxy-3-methylpentanoate => (S)-3-Methyl-2-oxopentanoic acid. (R)-2,3-Dihydroxy-3-methylpentanoate <=> (S)-3-Methyl-2-oxopentanoic acid + H2O (R05070, EC 4.2.1.9). Catalysed by dihydroxy-acid dehydratase: ilvD.
(10) (S)-3-Methyl-2-oxopentanoic acid <=> L-Isoleucine. L-Isoleucine + 2-Oxoglutarate <=> (S)-3-Methyl-2-oxopentanoic acid + L-Glutamate (R02199, EC 2.6.1.42). Catalysed by branched-chain amino acid aminotransferase: LHJ69_05265.

## Reaction sequence 2
(1) L-Aspartate => 4-Phospho-L-aspartate. ATP + L-Aspartate <=> ADP + 4-Phospho-L-aspartate (R00480, EC 2.7.2.4). Catalysed by aspartate kinase: LHJ69_13395.
(2) 4-Phospho-L-aspartate => L-Aspartate 4-semialdehyde. L-Aspartate 4-semialdehyde + Orthophosphate + NADP+ <=> 4-Phospho-L-aspartate + NADPH + H+ (R02291, EC 1.2.1.11). Catalysed by aspartate-semialdehyde dehydrogenase: asd (LHJ69_15755).
(3) L-Aspartate 4-semialdehyde => (2S,4S)-4-Hydroxy-2,3,4,5-tetrahydrodipicolinate. L-Aspartate 4-semialdehyde + Pyruvate <=> (2S,4S)-4-Hydroxy-2,3,4,5-tetrahydrodipicolinate + H2O (R10147, EC 4.3.3.7). Catalysed by 4-hydroxy-tetrahydrodipicolinate synthase: dapA (LHJ69_14665), dapA (LHJ69_19775).
(4) (2S,4S)-4-Hydroxy-2,3,4,5-tetrahydrodipicolinate => 2,3,4,5-Tetrahydrodipicolinate. 2,3,4,5-Tetrahydrodipicolinate + NAD+ + H2O <=> (2S,4S)-4-Hydroxy-2,3,4,5-tetrahydrodipicolinate + NADH + H+ (R04198, EC 1.17.1.8). Catalysed by 4-hydroxy-tetrahydrodipicolinate reductase: dapB (LHJ69_03460). Alternatively: 2,3,4,5-Tetrahydrodipicolinate + NADP+ + H2O <=> (2S,4S)-4-Hydroxy-2,3,4,5-tetrahydrodipicolinate + NADPH + H+ (R04199, EC 1.17.1.8). Catalysed by 4-hydroxy-tetrahydrodipicolinate reductase: dapB.
(5) 2,3,4,5-Tetrahydrodipicolinate => N-Succinyl-2-L-amino-6-oxoheptanedioate. Succinyl-CoA + 2,3,4,5-Tetrahydrodipicolinate + H2O <=> CoA + N-Succinyl-2-L-amino-6-oxoheptanedioate (R04365, EC 2.3.1.117). Catalysed by 2,3,4,5-tetrahydropyridine-2,6-dicarboxylate N-succinyltransferase: dapD (LHJ69_15920).
(6) N-Succinyl-2-L-amino-6-oxoheptanedioate => N-Succinyl-LL-2,6-diaminoheptanedioate. N-Succinyl-LL-2,6-diaminoheptanedioate + 2-Oxoglutarate <=> N-Succinyl-2-L-amino-6-oxoheptanedioate + L-Glutamate (R04475, EC 2.6.1.17). Catalysed by acetylornithine/N-succinyldiaminopimelate aminotransferase: LHJ69_18910; N-succinyldiaminopimelate aminotransferase: dapC (LHJ69_15925).
(7) N-Succinyl-LL-2,6-diaminoheptanedioate => LL-2,6-Diaminoheptanedioate. N-Succinyl-LL-2,6-diaminoheptanedioate + H2O <=> Succinate + LL-2,6-Diaminoheptanedioate (R02734, EC 3.5.1.18). Catalysed by succinyl-diaminopimelate desuccinylase: dapE (LHJ69_15910).
(8) LL-2,6-Diaminoheptanedioate <=> meso-2,6-Diaminoheptanedioate (R02735, EC 5.1.1.7). Catalysed by diaminopimelate epimerase: dapF (LHJ69_08415).
(9) meso-2,6-Diaminoheptanedioate => L-Lysine. meso-2,6-Diaminoheptanedioate <=> L-Lysine + CO2 (R00451, EC 4.1.1.20). Catalysed by diaminopimelate decarboxylase: lysA (LHJ69_11555).

## Reaction sequence 3 (genes listed for only part of it)
(1) 5-Phospho-alpha-D-ribose 1-diphosphate => 1-(5-Phospho-D-ribosyl)-ATP. 1-(5-Phospho-D-ribosyl)-ATP + Diphosphate <=> ATP + 5-Phospho-alpha-D-ribose 1-diphosphate (R01071, EC 2.4.2.17). Catalysed by ATP phosphoribosyltransferase: hisG (LHJ69_23320).
(2) 1-(5-Phospho-D-ribosyl)-ATP => Phosphoribosyl-AMP. Reaction R04035.
(3) Phosphoribosyl-AMP => 5-(5-Phospho-D-ribosylaminoformimino)-1-(5-phosphoribosyl)-imidazole-4-carboxamide. Phosphoribosyl-AMP + H2O <=> 5-(5-Phospho-D-ribosylaminoformimino)-1-(5-phosphoribosyl)-imidazole-4-carboxamide (R04037, EC 3.5.4.19). Catalysed by phosphoribosyl-AMP cyclohydrolase: hisI (LHJ69_22210).
(4) 5-(5-Phospho-D-ribosylaminoformimino)-1-(5-phosphoribosyl)-imidazole-4-carboxamide <=> N-(5'-Phospho-D-1'-ribulosylformimino)-5-amino-1-(5''-phospho-D-ribosyl)-4-imidazolecarboxamide (R04640, EC 5.3.1.16). Catalysed by phosphoribosylformimino-5-aminoimidazole carboxamide ribotide isomerase: hisA (LHJ69_23280).
(5) N-(5'-Phospho-D-1'-ribulosylformimino)-5-amino-1-(5''-phospho-D-ribosyl)-4-imidazolecarboxamide => D-erythro-1-(Imidazol-4-yl)glycerol 3-phosphate. N-(5'-Phospho-D-1'-ribulosylformimino)-5-amino-1-(5''-phospho-D-ribosyl)-4-imidazolecarboxamide + L-Glutamine <=> D-erythro-1-(Imidazol-4-yl)glycerol 3-phosphate + 1-(5'-Phosphoribosyl)-5-amino-4-imidazolecarboxamide + L-Glutamate (R04558, EC 4.3.2.10). Catalysed by imidazole glycerol-phosphate synthase subunit HisF: hisF (LHJ69_23275); imidazole glycerol-phosphate synthase subunit HisH: hisH (LHJ69_23285).
(6) D-erythro-1-(Imidazol-4-yl)glycerol 3-phosphate => 3-(Imidazol-4-yl)-2-oxopropyl phosphate. D-erythro-1-(Imidazol-4-yl)glycerol 3-phosphate <=> 3-(Imidazol-4-yl)-2-oxopropyl phosphate + H2O (R03457, EC 4.2.1.19). Catalysed by imidazoleglycerol-phosphate dehydratase: hisB (LHJ69_23290).
(7) 3-(Imidazol-4-yl)-2-oxopropyl phosphate => L-Histidinol phosphate. L-Histidinol phosphate + 2-Oxoglutarate <=> 3-(Imidazol-4-yl)-2-oxopropyl phosphate + L-Glutamate (R03243, EC 2.6.1.9). Catalysed by histidinol-phosphate aminotransferase: LHJ69_23215, hisC (LHJ69_23295).
(8) L-Histidinol phosphate => L-Histidinol. Reaction R03013.
(9) L-Histidinol => L-Histidinal. L-Histidinol + NAD+ <=> L-Histidinal + NADH + H+ (R03012, EC 1.1.1.23). Catalysed by histidinol dehydrogenase: hisD (LHJ69_23315).
(10) L-Histidinal => L-Histidine. L-Histidinal + H2O + NAD+ <=> L-Histidine + NADH + H+ (R01163, EC 1.1.1.23). Catalysed by histidinol dehydrogenase: hisD.

## Reaction sequence 4 (genes listed for only part of it)
(1) Glycerone phosphate <=> D-Glyceraldehyde 3-phosphate. D-Glyceraldehyde 3-phosphate <=> Glycerone phosphate (R01015, EC 5.3.1.1). Catalysed by triosephosphate isomerase (TIM): tpiA (LHJ69_17375).
(2) D-Glyceraldehyde 3-phosphate <=> 3-Phospho-D-glyceroyl phosphate. D-Glyceraldehyde 3-phosphate + Orthophosphate + NAD+ <=> 3-Phospho-D-glyceroyl phosphate + NADH + H+ (R01061, EC 1.2.1.12). Catalysed by glyceraldehyde 3-phosphate dehydrogenase (phosphorylating): gap (LHJ69_02075).
(3) 3-Phospho-D-glyceroyl phosphate <=> 3-Phospho-D-glycerate. Reaction R01512.
(4) 3-Phospho-D-glycerate <=> 2-Phospho-D-glycerate. 2-Phospho-D-glycerate <=> 3-Phospho-D-glycerate (R01518, EC 5.4.2.12). Catalysed by 2,3-bisphosphoglycerate-independent phosphoglycerate mutase: gpmI (LHJ69_02920).
(5) 2-Phospho-D-glycerate <=> Phosphoenolpyruvate. 2-Phospho-D-glycerate <=> Phosphoenolpyruvate + H2O (R00658, EC 4.2.1.11). Catalysed by enolase 1/2/3: eno (LHJ69_17600).
(6) Phosphoenolpyruvate => Pyruvate. ATP + Pyruvate <=> ADP + Phosphoenolpyruvate (R00200, EC 2.7.1.40). Catalysed by pyruvate kinase: pyk (LHJ69_08165).

## Reaction sequence 5 (genes listed for only part of it)
(1) L-Glutamate => N-Acetyl-L-glutamate. Acetyl-CoA + L-Glutamate <=> CoA + N-Acetyl-L-glutamate (R00259, EC 2.3.1.1). Catalysed by amino-acid N-acetyltransferase: argA (LHJ69_20205).
(2) N-Acetyl-L-glutamate => N-Acetyl-L-glutamate 5-phosphate. ATP + N-Acetyl-L-glutamate <=> ADP + N-Acetyl-L-glutamate 5-phosphate (R02649, EC 2.7.2.8). Catalysed by acetylglutamate kinase: argB (LHJ69_22240).
(3) N-Acetyl-L-glutamate 5-phosphate => N-Acetyl-L-glutamate 5-semialdehyde. N-Acetyl-L-glutamate 5-semialdehyde + Orthophosphate + NADP+ <=> N-Acetyl-L-glutamate 5-phosphate + NADPH + H+ (R03443, EC 1.2.1.38). Catalysed by N-acetyl-gamma-glutamyl-phosphate reductase: argC (LHJ69_04345).
(4) N-Acetyl-L-glutamate 5-semialdehyde => N-Acetylornithine. N-Acetylornithine + 2-Oxoglutarate <=> N-Acetyl-L-glutamate 5-semialdehyde + L-Glutamate (R02283, EC 2.6.1.11). Catalysed by acetylornithine/N-succinyldiaminopimelate aminotransferase: LHJ69_18910.
(5) N-Acetylornithine => L-Ornithine. Reaction R00669 or R02282.

## Reaction sequence 6
(1) Chorismate <=> Prephenate (R01715, EC 5.4.99.5). Catalysed by chorismate mutase / prephenate dehydratase: pheA (LHJ69_18100).
(2) Prephenate => Phenylpyruvate. Prephenate <=> Phenylpyruvate + H2O + CO2 (R01373, EC 4.2.1.51). Catalysed by chorismate mutase / prephenate dehydratase: pheA.
(3) Phenylpyruvate => L-Phenylalanine. L-Phenylalanine + 2-Oxoglutarate <=> Phenylpyruvate + L-Glutamate (R00694, EC 2.6.1.57, 2.6.1.9). Catalysed by histidinol-phosphate aminotransferase: LHJ69_23215, hisC; aromatic-amino-acid transaminase: LHJ69_05535, LHJ69_17450.

## Reaction sequence 7 (genes listed for only part of it)
(1) D-Fructose 6-phosphate + D-Glyceraldehyde 3-phosphate <=> D-Erythrose 4-phosphate + D-Xylulose 5-phosphate. Reaction R01067.
(2) D-Erythrose 4-phosphate + D-Fructose 6-phosphate <=> Sedoheptulose 7-phosphate + D-Glyceraldehyde 3-phosphate. Sedoheptulose 7-phosphate + D-Glyceraldehyde 3-phosphate <=> D-Erythrose 4-phosphate + D-Fructose 6-phosphate (R08575, EC 2.2.1.2). Catalysed by transaldolase: tal (LHJ69_09490).
(3) Sedoheptulose 7-phosphate + D-Glyceraldehyde 3-phosphate <=> D-Ribose 5-phosphate + D-Xylulose 5-phosphate. Reaction R01641.
(4) D-Xylulose 5-phosphate <=> D-Ribulose 5-phosphate. D-Ribulose 5-phosphate <=> D-Xylulose 5-phosphate (R01529, EC 5.1.3.1). Catalysed by ribulose-phosphate 3-epimerase: rpe (LHJ69_07215).
(5) D-Ribulose 5-phosphate <=> D-Ribose 5-phosphate. D-Ribose 5-phosphate <=> D-Ribulose 5-phosphate (R01056, EC 5.3.1.6). Catalysed by ribose 5-phosphate isomerase A: rpiA (LHJ69_14740).

## Reaction sequence 8
(1) Carbamoyl phosphate + L-Ornithine => L-Citrulline. Carbamoyl phosphate + L-Ornithine <=> Orthophosphate + L-Citrulline (R01398, EC 2.1.3.3). Catalysed by ornithine carbamoyltransferase: argF (LHJ69_18915).
(2) L-Citrulline + L-Aspartate => N-(L-Arginino)succinate. ATP + L-Citrulline + L-Aspartate <=> AMP + Diphosphate + N-(L-Arginino)succinate (R01954, EC 6.3.4.5). Catalysed by argininosuccinate synthase: argG (LHJ69_04900).
(3) N-(L-Arginino)succinate => L-Arginine + Fumarate. N-(L-Arginino)succinate <=> Fumarate + L-Arginine (R01086, EC 4.3.2.1). Catalysed by argininosuccinate lyase: argH (LHJ69_19505).

## Reaction sequence 9 (genes listed for only part of it)
(1) Oxaloacetate + Acetyl-CoA => Citrate. Citrate + CoA <=> Acetyl-CoA + H2O + Oxaloacetate (R00351, EC 2.3.3.1, 2.3.3.5). Catalysed by citrate synthase: gltA (LHJ69_15470); 2-methylcitrate synthase: prpC (LHJ69_08595).
(2) Citrate => Isocitrate. Citrate <=> cis-Aconitate + H2O (R01325, EC 4.2.1.3). Catalysed by aconitate hydratase 2 / 2-methylisocitrate dehydratase: acnB (LHJ69_15410); aconitate hydratase A / 2-methylisocitrate dehydratase: acnA (LHJ69_13780). Then: Isocitrate <=> cis-Aconitate + H2O (R01900, EC 4.2.1.3). Catalysed by aconitate hydratase 2 / 2-methylisocitrate dehydratase: acnB; aconitate hydratase A / 2-methylisocitrate dehydratase: acnA. Alternatively: Citrate <=> Isocitrate (R01324, EC 4.2.1.3). Catalysed by aconitate hydratase 2 / 2-methylisocitrate dehydratase: acnB; aconitate hydratase A / 2-methylisocitrate dehydratase: acnA.
(3) Isocitrate => 2-Oxoglutarate. Reaction R01899 then R00268 or R00267 or R00709.

## Reaction sequence 10 (genes listed for only part of it)
(1) L-Glutamate => L-Glutamyl 5-phosphate. ATP + L-Glutamate <=> ADP + L-Glutamyl 5-phosphate (R00239, EC 2.7.2.11). Catalysed by glutamate 5-kinase: proB (LHJ69_09575).
(2) L-Glutamyl 5-phosphate => L-Glutamate 5-semialdehyde. Reaction R03313.
(3) L-Glutamate 5-semialdehyde => (S)-1-Pyrroline-5-carboxylate. L-Glutamate 5-semialdehyde <=> (S)-1-Pyrroline-5-carboxylate + H2O (R03314). Non-enzymatic.
(4) (S)-1-Pyrroline-5-carboxylate => L-Proline. L-Proline + NADP+ <=> (S)-1-Pyrroline-5-carboxylate + NADPH + H+ (R01251, EC 1.5.1.2). Catalysed by pyrroline-5-carboxylate reductase: proC (LHJ69_04600).

## Reaction sequence 11 (genes listed for only part of it)
(1) Pyruvate => (R)-2-Methylmalate. Reaction R07399.
(2) (R)-2-Methylmalate => 2-Methylmaleate. (R)-2-Methylmalate <=> 2-Methylmaleate + H2O (R03896, EC 4.2.1.35). Catalysed by 3-isopropylmalate/(R)-2-methylmalate dehydratase large subunit: leuC (LHJ69_15740); 3-isopropylmalate/(R)-2-methylmalate dehydratase small subunit: leuD (LHJ69_15745).
(3) 2-Methylmaleate => D-erythro-3-Methylmalate. 2-Methylmaleate + H2O <=> D-erythro-3-Methylmalate (R03898, EC 4.2.1.35). Catalysed by 3-isopropylmalate/(R)-2-methylmalate dehydratase large subunit: leuC; 3-isopropylmalate/(R)-2-methylmalate dehydratase small subunit: leuD.
(4) D-erythro-3-Methylmalate => 2-Oxobutanoate. 2-Oxobutanoate + CO2 + NADH + H+ <=> D-erythro-3-Methylmalate + NAD+ (R00994, EC 1.1.1.85). Catalysed by 3-isopropylmalate dehydrogenase: leuB (LHJ69_15750).

## Reaction sequence 12 (genes listed for only part of it)
(1) 3-Phospho-D-glycerate <=> 3-Phosphonooxypyruvate. Reaction R01513.
(2) 3-Phosphonooxypyruvate <=> O-Phospho-L-serine. O-Phospho-L-serine + 2-Oxoglutarate <=> 3-Phosphonooxypyruvate + L-Glutamate (R04173, EC 2.6.1.52). Catalysed by phosphoserine aminotransferase: serC (LHJ69_18095).
(3) O-Phospho-L-serine => L-Serine. O-Phospho-L-serine + H2O <=> L-Serine + Orthophosphate (R00582, EC 3.1.3.3). Catalysed by phosphoserine phosphatase: serB (LHJ69_19660).

## Reaction sequence 13 (genes listed for only part of it)
(1) D-Ribulose 5-phosphate + Formaldehyde <=> D-arabino-Hex-3-ulose 6-phosphate. Reaction R05338.
(2) D-arabino-Hex-3-ulose 6-phosphate <=> D-Fructose 6-phosphate. Reaction R05339.
(3) D-Fructose 6-phosphate <=> D-Fructose 1,6-bisphosphate. ATP + D-Fructose 6-phosphate <=> ADP + D-Fructose 1,6-bisphosphate (R00756, EC 2.7.1.11). Catalysed by ATP-dependent phosphofructokinase / diphosphate-dependent phosphofructokinase: LHJ69_00730.
(4) D-Fructose 1,6-bisphosphate <=> D-Glyceraldehyde 3-phosphate. D-Fructose 1,6-bisphosphate <=> Glycerone phosphate + D-Glyceraldehyde 3-phosphate (R01068, EC 4.1.2.13). Catalysed by fructose-bisphosphate aldolase, class II: fba (LHJ69_08190).

## Further reactions
L-Homocysteine => L-Methionine. 5-Methyltetrahydropteroyltri-L-glutamate + L-Homocysteine <=> Tetrahydropteroyltri-L-glutamate + L-Methionine (R04405, EC 2.1.1.14). Catalysed by 5-methyltetrahydropteroyltriglutamate--homocysteine methyltransferase: metE (LHJ69_16125).
3-Dehydroquinate => 3-Dehydroshikimate. 3-Dehydroquinate <=> 3-Dehydroshikimate + H2O (R03084, EC 4.2.1.10). Catalysed by 3-dehydroquinate dehydratase II: aroQ (LHJ69_09710).
3-Dehydroshikimate => Shikimate. Shikimate + NADP+ <=> 3-Dehydroshikimate + NADPH + H+ (R02413, EC 1.1.1.25). Catalysed by shikimate dehydrogenase: aroE (LHJ69_09730).
5-O-(1-Carboxyvinyl)-3-phosphoshikimate => Chorismate. 5-O-(1-Carboxyvinyl)-3-phosphoshikimate <=> Chorismate + Orthophosphate (R01714, EC 4.2.3.5). Catalysed by chorismate synthase: aroC (LHJ69_17215).
L-Threonine => 2-Oxobutanoate. L-Threonine <=> 2-Oxobutanoate + Ammonia (R00996, EC 4.3.1.19). Catalysed by threonine dehydratase: ilvA (LHJ69_09280).
L-Methionine => S-Adenosyl-L-methionine. Orthophosphate + Diphosphate + S-Adenosyl-L-methionine <=> ATP + L-Methionine + H2O (R00177, EC 2.5.1.6). Catalysed by S-adenosylmethionine synthetase: metK (LHJ69_08400).
Chorismate => Anthranilate. Chorismate + Ammonia <=> Anthranilate + Pyruvate + H2O (R00985, EC 4.1.3.27). Catalysed by anthranilate synthase component I: trpE (LHJ69_07455).
Chorismate => Anthranilate. Chorismate + L-Glutamine <=> Anthranilate + Pyruvate + L-Glutamate (R00986, EC 4.1.3.27). Catalysed by anthranilate synthase component I: trpE.
1-(2-Carboxyphenylamino)-1-deoxy-D-ribulose 5-phosphate => Indoleglycerol phosphate. 1-(2-Carboxyphenylamino)-1-deoxy-D-ribulose 5-phosphate <=> Indoleglycerol phosphate + CO2 + H2O (R03508, EC 4.1.1.48). Catalysed by indole-3-glycerol phosphate synthase: trpC (LHJ69_07475).
Indoleglycerol phosphate => L-Tryptophan. L-Serine + Indoleglycerol phosphate <=> L-Tryptophan + D-Glyceraldehyde 3-phosphate + H2O (R02722, EC 4.2.1.20). Catalysed by tryptophan synthase alpha chain: trpA (LHJ69_15780).
L-Arginine => L-Ornithine + Urea. L-Arginine + H2O <=> L-Ornithine + Urea (R00551, EC 3.5.3.1). Catalysed by arginase: rocF (LHJ69_21210).
O-Phospho-L-homoserine => L-Threonine. O-Phospho-L-homoserine + H2O <=> L-Threonine + Orthophosphate (R01466, EC 4.2.3.1). Catalysed by threonine synthase: thrC (LHJ69_19030).
3-(4-Hydroxyphenyl)pyruvate => L-Tyrosine. L-Tyrosine + 2-Oxoglutarate <=> 3-(4-Hydroxyphenyl)pyruvate + L-Glutamate (R00734, EC 2.6.1.57, 2.6.1.9). Catalysed by histidinol-phosphate aminotransferase: LHJ69_23215, hisC; aromatic-amino-acid transaminase: LHJ69_05535, LHJ69_17450.
Prephenate => L-Arogenate. Oxaloacetate + L-Arogenate <=> L-Aspartate + Prephenate (R01731, EC 2.6.1.57). Catalysed by aromatic-amino-acid transaminase: LHJ69_05535, LHJ69_17450.
L-Arogenate => L-Phenylalanine. L-Arogenate <=> L-Phenylalanine + H2O + CO2 (R00691, EC 4.2.1.51). Catalysed by chorismate mutase / prephenate dehydratase: pheA.
O-Acetyl-L-serine + Hydrogen sulfide => L-Cysteine. O-Acetyl-L-serine + Hydrogen sulfide <=> L-Cysteine + Acetate (R00897, EC 2.5.1.47). Catalysed by cysteine synthase: cysK (LHJ69_22790).
D-Ribose 5-phosphate => 5-Phospho-alpha-D-ribose 1-diphosphate. ATP + D-Ribose 5-phosphate <=> AMP + 5-Phospho-alpha-D-ribose 1-diphosphate (R01049, EC 2.7.6.1). Catalysed by ribose-phosphate pyrophosphokinase: LHJ69_23130.
alpha-Isopropylmalate => (2R,3S)-3-Isopropylmalate. (2R,3S)-3-Isopropylmalate <=> alpha-Isopropylmalate (R10170, EC 4.2.1.33). Catalysed by 3-isopropylmalate/(R)-2-methylmalate dehydratase large subunit: leuC; 3-isopropylmalate/(R)-2-methylmalate dehydratase small subunit: leuD.
(2R,3S)-3-Isopropylmalate => 4-Methyl-2-oxopentanoate. (2R,3S)-3-Isopropylmalate + NAD+ <=> 4-Methyl-2-oxopentanoate + CO2 + NADH + H+ (R10052, EC 1.1.1.85). Catalysed by 3-isopropylmalate dehydrogenase: leuB.
L-Aspartate => L-Asparagine. ATP + L-Aspartate + L-Glutamine + H2O <=> AMP + Diphosphate + L-Asparagine + L-Glutamate (R00578, EC 6.3.5.4). Catalysed by asparagine synthase (glutamine-hydrolysing): LHJ69_15260, LHJ69_15305.
L-Threonine <=> Glycine. L-Threonine <=> Glycine + Acetaldehyde (R00751, EC 4.1.2.48). Catalysed by threonine aldolase: ltaE (LHJ69_07465).
Glycine <=> L-Serine. 5,10-Methylenetetrahydrofolate + Glycine + H2O <=> Tetrahydrofolate + L-Serine (R00945, EC 2.1.2.1). Catalysed by glycine hydroxymethyltransferase: LHJ69_16590.
L-Serine => Pyruvate. L-Serine <=> Pyruvate + Ammonia (R00220, EC 4.3.1.17, 4.3.1.19). Catalysed by L-serine dehydratase: LHJ69_17115; threonine dehydratase: ilvA.
2-Oxoglutarate <=> L-Glutamate. L-Alanine + 2-Oxoglutarate <=> Pyruvate + L-Glutamate (R00258, EC 2.6.1.2). Catalysed by alanine-synthesizing transaminase: LHJ69_19040.
(S)-1-Pyrroline-5-carboxylate => L-Proline. L-Proline + NAD+ <=> (S)-1-Pyrroline-5-carboxylate + NADH + H+ (R01248, EC 1.5.1.2). Catalysed by pyrroline-5-carboxylate reductase: proC.
O-Phospho-L-serine => L-Cysteine. O-Phospho-L-serine + Hydrogen sulfide <=> L-Cysteine + Orthophosphate (R07274, EC 2.5.1.47). Catalysed by cysteine synthase: cysK.
O-Acetyl-L-serine => S-Sulfo-L-cysteine. O-Acetyl-L-serine + Thiosulfate <=> S-Sulfo-L-cysteine + Acetate (R03132, EC 2.5.1.144). Catalysed by S-sulfo-L-cysteine synthase (O-acetyl-L-serine-dependent): cysM (LHJ69_14955).
L-Histidinol => L-Histidine. L-Histidinol + 2 NAD+ + H2O <=> L-Histidine + 2 NADH + 2 H+ (R01158, EC 1.1.1.23). Catalysed by histidinol dehydrogenase: hisD.
L-Leucine <=> 4-Methyl-2-oxopentanoate. L-Leucine + 2-Oxoglutarate <=> 4-Methyl-2-oxopentanoate + L-Glutamate (R01090, EC 2.6.1.42). Catalysed by branched-chain amino acid aminotransferase: LHJ69_05265.

Name of this pathway: Biosynthesis of amino acids - Shinella sp. XGS7
KEGG pathway shin01230
Class: Pathway map

This map presents a modular architecture of the biosynthesis pathways of twenty amino acids, which may be viewed as consisting of the core part and its extensions. The core part is the KEGG module for conversion of three-carbon compounds from glyceraldehyde-3P to pyruvate, together with the pathways around serine and glycine. This KEGG module is the most conserved one in the KEGG MODULE database and is found in almost all the completely sequenced genomes. The extensions are the pathways containing the reaction modules RM001, RM033, RM032, and RM002 for biosynthesis of branched-chain amino acids (left) and basic amino acids (bottom), and the pathways for biosynthesis of histidine and aromatic amino acids (top right). It is interesting to note that the so-called essential amino acids that cannot be synthesized in human and other organisms generally appear in these extensions. Furthermore, the bottom extension of basic amino acids appears to be most divergent containing multiple pathways for lysine biosynthesis and multiple gene sets for arginine biosynthesis.

## Modules complete in this genome
Valine/isoleucine biosynthesis, pyruvate => valine / 2-oxobutanoate => isoleucine (M00019)
Cysteine biosynthesis, serine => cysteine (M00021)
Phenylalanine biosynthesis, chorismate => phenylpyruvate => phenylalanine (M00024)
Tyrosine biosynthesis, chorismate => HPP => tyrosine (M00025)
Histidine biosynthesis, PRPP => histidine (M00026)
Ornithine biosynthesis, glutamate => ornithine (M00028)
Citrate cycle, first carbon oxidation, oxaloacetate => 2-oxoglutarate (M00010)
Glycolysis, core module involving three-carbon compounds (M00002)
PRPP biosynthesis, ribose-5P => PRPP (M00005)
Pentose phosphate pathway, non-oxidative phase, fructose-6P => ribose-5P (M00007)
Proline biosynthesis, glutamate => proline (M00015)
Lysine biosynthesis, succinyl-DAP pathway, aspartate => lysine (M00016)
Isoleucine biosynthesis, threonine => 2-oxobutanoate => isoleucine (M00570)
Leucine biosynthesis, 2-oxoisovalerate => 2-oxoisocaproate (M00432)
Arginine biosynthesis, ornithine => arginine (M00844)
